One subsystem of Lactobacillus casei UW1 (Tjmoutinho/Lactobacillus), a genome-scale metabolic model of Lacticaseibacillus casei UW1: 4 reactions and 2 genes.
The model file names no subsystems; reactions are grouped by the subsystem or pathway that their identifiers have in BiGG, VMH, KEGG or MetaCyc, so a group may be only a fragment of its pathway.

1. rxn04779, EC 3.5.4.-
   H2O + H+ + Cyromazine <-> NH3 + N-Cyclopropylammeline  (cytosol)
   Genes: 1051660_._3_._peg_._1508

2. rxn04780, EC 3.5.4.-
   H2O + H+ + N-Cyclopropylammeline <-> NH3 + N-Cyclopropylammelide  (cytosol)
   Genes: 1051660_._3_._peg_._1508

3. rxn04781, EC 3.5.4.-
   H2O + H+ + N-Cyclopropylammelide <-> Cyanuric acid + Cyclopropylamine  (cytosol)
   Genes: 1051660_._3_._peg_._1508

4. biuret amidohydrolase, EC 3.5.1.84
   H2O + Biuret <-> NH3 + Allophanate  (cytosol)
   Genes: 1051660_._3_._peg_._1319

Subsystem: Atrazine degradation